One subsystem of 1114 (emmaatlls/git_repository_emma), a genome-scale metabolic model of an organism or community that the file does not name: 47 reactions and 9 genes.
The model file names no subsystems; reactions are grouped by the subsystem or pathway that their identifiers have in BiGG, VMH, KEGG or MetaCyc, so a group may be only a fragment of its pathway.

- FAD + Stearoyl-CoA (n-C18:0CoA) ⇌ FADH2 + Trans-Octadec-2-enoyl-CoA in the cytosol. Acyl-CoA dehydrogenase (octadecanoyl-CoA), encoded by OCMEHE_00641. Rhea 40843, 40844; MetaNetX MNXR95317.
- Octadecenoyl-CoA (n-C18:1CoA) ⇌ Trans-Octadec-2-enoyl-CoA in the cytosol. 3-cis-2-trans-enoyl-CoA isomerase (EC 5.3.3.8), encoded by OCMEHE_02874. MetaNetX MNXR96942.
- (S)-3-Hydroxyoctadecanoyl-CoA ⇌ H2O + Trans-Octadec-2-enoyl-CoA in the cytosol. 3-hydroxyacyl-CoA dehydratase (3-hydroxyoctadecanoyl-CoA) (EC 4.2.1.134, 4.2.1.17), encoded by OCMEHE_02874. MetaNetX MNXR97893.
- Tetradecenoyl-CoA (n-C14:1CoA) ⇌ Trans-Tetradec-2-enoyl-CoA in the cytosol. 3-cis-2-trans-enoyl-CoA isomerase (EC 5.3.3.8), encoded by OCMEHE_02874. MetaNetX MNXR96940.
- FAD + Tetradecanoyl-CoA (n-C14:0CoA) ⇌ FADH2 + Trans-Tetradec-2-enoyl-CoA in the cytosol. Acyl-CoA dehydrogenase (tetradecanoyl-CoA) (EC 1.3.3.6, 1.3.8.7, 1.3.8.8, 1.3.8.9, 1.3.99.-, 1.3.99.3), encoded by OCMEHE_00641. Rhea 28358, 28359; KEGG R03990; MetaNetX MNXR95300.
- (S)-3-Hydroxytetradecanoyl-CoA ⇌ H2O + Trans-Tetradec-2-enoyl-CoA in the cytosol. 3-hydroxyacyl-CoA dehydratase (3-hydroxytetradecanoyl-CoA) (EC 4.2.1.17, 4.2.1.74), encoded by OCMEHE_02874. Rhea 31171, 31172; KEGG R04740; MetaNetX MNXR97891.
- Hexadecenoyl-CoA (n-C16:1CoA) ⇌ Trans-Hexadec-2-enoyl-CoA in the cytosol. 3-cis-2-trans-enoyl-CoA isomerase (EC 5.3.3.8), encoded by OCMEHE_02874. MetaNetX MNXR96941.
- FAD + Palmitoyl-CoA (n-C16:0CoA) ⇌ FADH2 + Trans-Hexadec-2-enoyl-CoA in the cytosol. Acyl-CoA dehydrogenase (hexadecanoyl-CoA) (EC 1.3.3.6, 1.3.8.7, 1.3.8.8, 1.3.8.9, 1.3.99.-, 1.3.99.3), encoded by OCMEHE_00641. Rhea 30747, 30748; KEGG R01279; MetaNetX MNXR95301.
- (S)-3-Hydroxyhexadecanoyl-CoA ⇌ H2O + Trans-Hexadec-2-enoyl-CoA in the cytosol. 3-hydroxyacyl-CoA dehydratase (3-hydroxyhexadecanoyl-CoA) (EC 4.2.1.17, 4.2.1.74), encoded by OCMEHE_02874. Rhea 31163, 31164; KEGG R04738; MetaNetX MNXR97892.
- (S)-3-Hydroxybutanoyl-CoA ⇌ Crotonoyl-CoA + H2O in the cytosol. 3-hydroxyacyl-CoA dehydratase (3-hydroxybutanoyl-CoA) (EC 4.2.1.150, 4.2.1.17, 4.2.1.55), encoded by OCMEHE_02874. Rhea 26558, 26559; KEGG R03026; MetaNetX MNXR97883.
- Crotonoyl-CoA + FADH2 → Butanoyl-CoA + FAD in the cytosol. Acyl-CoA dehydrogenase (butanoyl-CoA), encoded by OCMEHE_00383.
- Acetyl-CoA + Butanoyl-CoA ⇌ 3-Oxohexanoyl-CoA + CoA in the cytosol. Acetyl-CoA C-acyltransferase (butanoyl-CoA) (r) (EC 2.3.1.16, 2.3.1.9), encoded by OCMEHE_02873. Rhea 31111, 31112; KEGG R01177; MetaNetX MNXR95196.
- 3-Oxohexanoyl-CoA + CoA → Acetyl-CoA + Butanoyl-CoA in the cytosol. 3-ketoacyl-CoA thiolase, encoded by OCMEHE_02873.
- 2 Acetyl-CoA ⇌ Acetoacetyl-CoA + CoA in the cytosol. Acetyl-CoA C-acetyltransferase (EC 2.3.1.9), encoded by OCMEHE_00357 or OCMEHE_02873. Rhea 21036, 21037; KEGG R00238; MetaNetX MNXR95194.
- Acetoacetyl-CoA + CoA → 2 Acetyl-CoA in the cytosol. 3-ketoacyl-CoA thiolase (EC 2.3.1.9), encoded by OCMEHE_02873. Rhea 21036, 21037; KEGG R00238; MetaNetX MNXR95194.
- Acetyl-CoA + Hexanoyl-CoA (n-C6:0CoA) ⇌ 3-Oxooctanoyl-CoA + CoA in the cytosol. Acetyl-CoA C-acyltransferase (hexanoyl-CoA) (r) (EC 2.3.1.9), encoded by OCMEHE_02873. MetaNetX MNXR95197.
- 3-Oxooctanoyl-CoA + CoA → Acetyl-CoA + Hexanoyl-CoA (n-C6:0CoA) in the cytosol. 3-ketoacyl-CoA thiolase, encoded by OCMEHE_02873.
- Acetyl-CoA + Octanoyl-CoA (n-C8:0CoA) ⇌ 3-Oxodecanoyl-CoA + CoA in the cytosol. Acetyl-CoA C-acyltransferase (octanoyl-CoA) (r) (EC 2.3.1.16, 2.3.1.9), encoded by OCMEHE_02873. Rhea 31087, 31088; KEGG R03778; MetaNetX MNXR95198.
- 3-Oxodecanoyl-CoA + CoA → Acetyl-CoA + Octanoyl-CoA (n-C8:0CoA) in the cytosol. 3-ketoacyl-CoA thiolase, encoded by OCMEHE_02873.
- Acetyl-CoA + Decanoyl-CoA (n-C10:0CoA) ⇌ 3-Oxododecanoyl-CoA + CoA in the cytosol. Acetyl-CoA C-acyltransferase (decanoyl-CoA) (r) (EC 2.3.1.9), encoded by OCMEHE_02873. MetaNetX MNXR95199.
- 3-Oxododecanoyl-CoA + CoA → Acetyl-CoA + Decanoyl-CoA (n-C10:0CoA) in the cytosol. 3-ketoacyl-CoA thiolase, encoded by OCMEHE_02873.
- Acetyl-CoA + Dodecanoyl-CoA (n-C12:0CoA) ⇌ 3-Oxotetradecanoyl-CoA + CoA in the cytosol. Acetyl-CoA C-acyltransferase (dodecanoyl-CoA) (r) (EC 2.3.1.16, 2.3.1.9), encoded by OCMEHE_02873. Rhea 31091, 31092; KEGG R03858; MetaNetX MNXR95201.
- 3-Oxotetradecanoyl-CoA + CoA → Acetyl-CoA + Dodecanoyl-CoA (n-C12:0CoA) in the cytosol. 3-ketoacyl-CoA thiolase, encoded by OCMEHE_02873.
- Acetyl-CoA + Tetradecanoyl-CoA (n-C14:0CoA) ⇌ 3-Oxohexadecanoyl-CoA + CoA in the cytosol. Acetyl-CoA C-acyltransferase (tetradecanoyl-CoA) (r) (EC 2.3.1.155, 2.3.1.16, 2.3.1.9), encoded by OCMEHE_02873. Rhea 18161, 18162; KEGG R03991; MetaNetX MNXR95203.
- 3-Oxohexadecanoyl-CoA + CoA → Acetyl-CoA + Tetradecanoyl-CoA (n-C14:0CoA) in the cytosol. 3-ketoacyl-CoA thiolase, encoded by OCMEHE_02873.
- 3-Oxooctadecanoyl-CoA + CoA ⇌ Acetyl-CoA + Palmitoyl-CoA (n-C16:0CoA) in the cytosol. Acetyl-CoA acyltransferase (hexadecanoyl-CoA), (r), encoded by OCMEHE_02873. Rhea 35279, 35280; MetaNetX MNXR95204.
- Acetyl-CoA + ATP + Bicarbonate → ADP + H+ + Malonyl CoA + Phosphate in the cytosol. Acetyl-CoA carboxylase (EC 6.4.1.2), encoded by OCMEHE_01700 or OCMEHE_01706 or OCMEHE_02160. Rhea 11308, 11309; KEGG R00742; MetaNetX MNXR95219.
- Acetyl-CoA + Propanoyl-CoA ⇌ 3-Ocopentanoyl-CoA + CoA in the cytosol. Acetyl-CoA C-acyltransferase (3-oxovaleryl-CoA), encoded by OCMEHE_02873. MetaNetX MNXR105195.
- 3-Ocopentanoyl-CoA + H+ + NADH ⇌ 3-Hydroxypentoyl-CoA + NAD+ in the cytosol. 3-hydroxyacyl-CoA dehydrogenase (3-hydroxyacyl-CoA dehydrogenase (3-oxovaleryl-CoA)), encoded by OCMEHE_00813 or OCMEHE_02874. MetaNetX MNXR100745.
- 3-Hydroxypentoyl-CoA ⇌ H2O + Pent-2-enoyl-CoA in the cytosol. 3-hydroxyacyl-CoA dehydratase (3-hydroxypentanoyl-CoA), encoded by OCMEHE_02874. MetaNetX MNXR105198.
- Dodecanoyl-CoA (n-C12:0CoA) + FAD ⇌ Trans-Dodec-2-enoyl-CoA + FADH2 in the cytosol. Acyl-CoA dehydrogenase (dodecanoyl-CoA) (EC 1.3.3.6, 1.3.8.7, 1.3.8.8, 1.3.99.-, 1.3.99.3), encoded by OCMEHE_00641. Rhea 31039, 31040; KEGG R03857; MetaNetX MNXR95299.
- (S)-3-Hydroxydodecanoyl-CoA ⇌ Trans-Dodec-2-enoyl-CoA + H2O in the cytosol. 3-hydroxyacyl-CoA dehydratase (3-hydroxydodecanoyl-CoA) (EC 4.2.1.17, 4.2.1.74), encoded by OCMEHE_02874. Rhea 31075, 31076; KEGG R04170; MetaNetX MNXR97890.
- Decanoyl-CoA (n-C10:0CoA) + FAD ⇌ Trans-Dec-2-enoyl-CoA + FADH2 in the cytosol. Acyl-CoA dehydrogenase (decanoyl-CoA) (EC 1.3.99.3), encoded by OCMEHE_00641. MetaNetX MNXR95298.
- (S)-3-Hydroxydecanoyl-CoA ⇌ Trans-Dec-2-enoyl-CoA + H2O in the cytosol. 3-hydroxyacyl-CoA dehydratase (3-hydroxydecanoyl-CoA) (EC 4.2.1.17, 4.2.1.74), encoded by OCMEHE_02874. Rhea 31191, 31192; KEGG R04744; MetaNetX MNXR97889.
- FAD + Octanoyl-CoA (n-C8:0CoA) ⇌ FADH2 + Trans-Oct-2-enoyl-CoA in the cytosol. Acyl-CoA dehydrogenase (octanoyl-CoA) (EC 1.3.3.6, 1.3.8.7, 1.3.8.8, 1.3.99.-, 1.3.99.3), encoded by OCMEHE_00641. Rhea 30943, 30944; KEGG R03777; MetaNetX MNXR95304.
- (S)-3-Hydroxyoctanoyl-CoA ⇌ H2O + Trans-Oct-2-enoyl-CoA in the cytosol. 3-hydroxyacyl-CoA dehydratase (3-hydroxyoctanoyl-CoA) (EC 4.2.1.17, 4.2.1.74), encoded by OCMEHE_02874. Rhea 31199, 31200; KEGG R04746; MetaNetX MNXR97888.
- FAD + Hexanoyl-CoA (n-C6:0CoA) ⇌ FADH2 + Trans-Hex-2-enoyl-CoA in the cytosol. Acyl-CoA dehydrogenase (hexanoyl-CoA) (EC 1.3.99.3), encoded by OCMEHE_00641. MetaNetX MNXR95303.
- (S)-3-Hydroxyhexanoyl-CoA ⇌ H2O + Trans-Hex-2-enoyl-CoA in the cytosol. 3-hydroxyacyl-CoA dehydratase (3-hydroxyhexanoyl-CoA) (EC 4.2.1.17, 4.2.1.74), encoded by OCMEHE_02874. Rhea 30547, 30548; KEGG R04749; MetaNetX MNXR97886.
- Butanoyl-CoA + FAD → Crotonoyl-CoA + FADH2 in the cytosol. Acyl-CoA dehydrogenase (butanoyl-CoA) (EC 1.3.3.6, 1.3.8.1, 1.3.8.7, 1.3.99.-, 1.3.99.3), encoded by OCMEHE_00641. Rhea 24004, 24005; KEGG R01175; MetaNetX MNXR95302.
- (S)-3-Hydroxybutanoyl-CoA + NAD+ → Acetoacetyl-CoA + H+ + NADH in the cytosol. 3-hydroxyacyl-CoA dehydrogenase (acetoacetyl-CoA) (EC 1.1.1.35), encoded by OCMEHE_00813 or OCMEHE_02874. Rhea 30799, 30800; KEGG R01975; MetaNetX MNXR100541.
- (S)-3-Hydroxyhexanoyl-CoA + NAD+ → 3-Oxohexanoyl-CoA + H+ + NADH in the cytosol. 3-hydroxyacyl-CoA dehydrogenase (3-oxohexanoyl-CoA) (EC 1.1.1.211, 1.1.1.35), encoded by OCMEHE_00813 or OCMEHE_02874. Rhea 31143, 31144; KEGG R04748; MetaNetX MNXR100543.
- (S)-3-Hydroxyoctanoyl-CoA + NAD+ → 3-Oxooctanoyl-CoA + H+ + NADH in the cytosol. 3-hydroxyacyl-CoA dehydrogenase (3-oxooctanoyl-CoA) (EC 1.1.1.211, 1.1.1.35), encoded by OCMEHE_00813 or OCMEHE_02874. Rhea 31195, 31196; KEGG R04745; MetaNetX MNXR100544.
- (S)-3-Hydroxydecanoyl-CoA + NAD+ → 3-Oxodecanoyl-CoA + H+ + NADH in the cytosol. 3-hydroxyacyl-CoA dehydrogenase (3-oxodecanoyl-CoA) (EC 1.1.1.211, 1.1.1.35), encoded by OCMEHE_00813 or OCMEHE_02874. Rhea 31187, 31188; KEGG R04743; MetaNetX MNXR100545.
- (S)-3-Hydroxydodecanoyl-CoA + NAD+ → 3-Oxododecanoyl-CoA + H+ + NADH in the cytosol. 3-hydroxyacyl-CoA dehydrogenase (3-oxododecanoyl-CoA) (EC 1.1.1.211, 1.1.1.35), encoded by OCMEHE_00813 or OCMEHE_02874. Rhea 31179, 31180; KEGG R04741; MetaNetX MNXR100546.
- (S)-3-Hydroxytetradecanoyl-CoA + NAD+ → 3-Oxotetradecanoyl-CoA + H+ + NADH in the cytosol. 3-hydroxyacyl-CoA dehydrogenase (3-oxotetradecanoyl-CoA) (EC 1.1.1.211, 1.1.1.35), encoded by OCMEHE_00813 or OCMEHE_02874. Rhea 31167, 31168; KEGG R04739; MetaNetX MNXR100547.
- (S)-3-Hydroxyhexadecanoyl-CoA + NAD+ → 3-Oxohexadecanoyl-CoA + H+ + NADH in the cytosol. 3-hydroxyacyl-CoA dehydrogenase (3-oxohexadecanoyl-CoA) (EC 1.1.1.211, 1.1.1.35), encoded by OCMEHE_00813 or OCMEHE_02874. Rhea 31159, 31160; KEGG R04737; MetaNetX MNXR100548.
- (S)-3-Hydroxyoctadecanoyl-CoA + NAD+ → 3-Oxooctadecanoyl-CoA + H+ + NADH in the cytosol. 3-hydroxyacyl-CoA dehydrogenase (3-oxooctadecanoyl-CoA) (EC 1.1.1.35), encoded by OCMEHE_02874. MetaNetX MNXR100549.

Genes: OCMEHE_02873, OCMEHE_00357, OCMEHE_01700, OCMEHE_01706, OCMEHE_02160, OCMEHE_00641, OCMEHE_00383, OCMEHE_02874, OCMEHE_00813

Subsystem: Membrane Lipid Metabolism